2-Oxocarboxylic acid metabolism - Mycosarcoma maydis
KEGG pathway uma01210
Organism: Mycosarcoma maydis (Eukaryotes > Fungi > Basidiomycetes > Ustilaginomycetes)
Derived from the reference map by orthology, which does not show that the pathway is active here.
Only part of this genome's gene assignments is listed here.
Class: Pathway map

2-Oxocarboxylic acids, also called 2-oxo acids and alpha-keto acids, are the most elementary set of metabolites that includes pyruvate (2-oxopropanoate), 2-oxobutanoate, oxaloacetate (2-oxosuccinate) and 2-oxoglutarate. This diagram illustrates the architecture of chain extension and modification reaction modules for 2-oxocarboxylic acids. The chain extension module RM001 is a tricarboxylic pathway where acetyl-CoA derived carbon is used to extend the chain length by one. The chain modification modules RM002 (including RM032) and RM033, together with a reductive amination step (RC00006 or RC00036), generate basic and branched-chain amino acids, respectively. The modification module RM030 is used in the biosynthesis of glucosinolates, a class of plant secondary metabolites, for conversion to oxime followed by addition of thio-glucose moiety. Furthermore, the chain extension from 2-oxoadipate to 2-oxosuberate is followed by coenzyme B biosynthesis in methonogenic archaea.

Valine/isoleucine biosynthesis, pyruvate => valine / 2-oxobutanoate => isoleucine (module M00019, complete in this genome):
Step 1: Pyruvate => (S)-2-Acetolactate. (S)-2-Acetolactate + CO2 <=> 2 Pyruvate (R00226, EC 2.2.1.6). Catalysed by acetolactate synthase I/II/III large subunit: UMAG_03239; acetolactate synthase I/III small subunit: UMAG_10708.
Step 2: (S)-2-Acetolactate <=> 3-Hydroxy-3-methyl-2-oxobutanoic acid (R05071, EC 1.1.1.86). Catalysed by ketol-acid reductoisomerase: UMAG_10681.
Step 3: 3-Hydroxy-3-methyl-2-oxobutanoic acid => (R)-2,3-Dihydroxy-3-methylbutanoate. (R)-2,3-Dihydroxy-3-methylbutanoate + NADP+ <=> 3-Hydroxy-3-methyl-2-oxobutanoic acid + NADPH + H+ (R04440, EC 1.1.1.86). Catalysed by ketol-acid reductoisomerase: UMAG_10681.
- Alternative to steps 2-3: (S)-2-Acetolactate => (R)-2,3-Dihydroxy-3-methylbutanoate. (R)-2,3-Dihydroxy-3-methylbutanoate + NADP+ <=> (S)-2-Acetolactate + NADPH + H+ (R04439, EC 1.1.1.86). Catalysed by ketol-acid reductoisomerase: UMAG_10681.
Step 4: (R)-2,3-Dihydroxy-3-methylbutanoate => 3-Methyl-2-oxobutanoic acid. (R)-2,3-Dihydroxy-3-methylbutanoate <=> 3-Methyl-2-oxobutanoic acid + H2O (R04441, EC 4.2.1.9). Catalysed by dihydroxy-acid dehydratase: UMAG_02980, UMAG_05740.
Step 5: 3-Methyl-2-oxobutanoic acid <=> L-Valine. L-Valine + 2-Oxoglutarate <=> 3-Methyl-2-oxobutanoic acid + L-Glutamate (R01214, EC 2.6.1.42). Catalysed by branched-chain amino acid aminotransferase: UMAG_00115, UMAG_02783, UMAG_10357.
Step 6: New starting compound: 2-Oxobutanoate => (S)-2-Aceto-2-hydroxybutanoate. Pyruvate + 2-Oxobutanoate <=> (S)-2-Aceto-2-hydroxybutanoate + CO2 (R08648, EC 2.2.1.6). Catalysed by acetolactate synthase I/II/III large subunit: UMAG_03239; acetolactate synthase I/III small subunit: UMAG_10708.
Step 7: (S)-2-Aceto-2-hydroxybutanoate <=> (R)-3-Hydroxy-3-methyl-2-oxopentanoate (R05069, EC 1.1.1.86). Catalysed by ketol-acid reductoisomerase: UMAG_10681.
Step 8: (R)-3-Hydroxy-3-methyl-2-oxopentanoate => (R)-2,3-Dihydroxy-3-methylpentanoate. (R)-2,3-Dihydroxy-3-methylpentanoate + NADP+ <=> (R)-3-Hydroxy-3-methyl-2-oxopentanoate + NADPH + H+ (R05068, EC 1.1.1.86). Catalysed by ketol-acid reductoisomerase: UMAG_10681.
Step 9: (R)-2,3-Dihydroxy-3-methylpentanoate => (S)-3-Methyl-2-oxopentanoic acid. (R)-2,3-Dihydroxy-3-methylpentanoate <=> (S)-3-Methyl-2-oxopentanoic acid + H2O (R05070, EC 4.2.1.9). Catalysed by dihydroxy-acid dehydratase: UMAG_02980, UMAG_05740.
Step 10: (S)-3-Methyl-2-oxopentanoic acid <=> L-Isoleucine. L-Isoleucine + 2-Oxoglutarate <=> (S)-3-Methyl-2-oxopentanoic acid + L-Glutamate (R02199, EC 2.6.1.42). Catalysed by branched-chain amino acid aminotransferase: UMAG_00115, UMAG_02783, UMAG_10357.

Citrate cycle, first carbon oxidation, oxaloacetate => 2-oxoglutarate (module M00010, complete in this genome):
Step 1: Oxaloacetate + Acetyl-CoA => Citrate. Citrate + CoA <=> Acetyl-CoA + H2O + Oxaloacetate (R00351, EC 2.3.3.1, 2.3.3.5). Catalysed by citrate synthase: UMAG_01627.
Step 2: Citrate => Isocitrate. Citrate <=> cis-Aconitate + H2O (R01325, EC 4.2.1.3). Catalysed by aconitate hydratase: UMAG_02899. Then: Isocitrate <=> cis-Aconitate + H2O (R01900, EC 4.2.1.3). Catalysed by aconitate hydratase: UMAG_02899. Alternatively: Citrate <=> Isocitrate (R01324, EC 4.2.1.3). Catalysed by aconitate hydratase: UMAG_02899.
Step 3: Isocitrate => 2-Oxoglutarate. Isocitrate + NADP+ <=> Oxalosuccinate + NADPH + H+ (R01899, EC 1.1.1.42). Catalysed by isocitrate dehydrogenase: UMAG_06111. Then: Oxalosuccinate <=> 2-Oxoglutarate + CO2 (R00268, EC 1.1.1.42). Catalysed by isocitrate dehydrogenase: UMAG_06111. Alternatively: Isocitrate + NADP+ <=> 2-Oxoglutarate + CO2 + NADPH + H+ (R00267, EC 1.1.1.42). Catalysed by isocitrate dehydrogenase: UMAG_06111. Alternatively: Isocitrate + NAD+ <=> 2-Oxoglutarate + CO2 + NADH + H+ (R00709, EC 1.1.1.41). Catalysed by isocitrate dehydrogenase (NAD+): UMAG_01328, UMAG_01329.

Ornithine biosynthesis, glutamate => ornithine (module M00028, complete in this genome):
Step 1: L-Glutamate => N-Acetyl-L-glutamate. Acetyl-CoA + L-Glutamate <=> CoA + N-Acetyl-L-glutamate (R00259, EC 2.3.1.1). Catalysed by amino-acid N-acetyltransferase: UMAG_04705; glutamate N-acetyltransferase / amino-acid N-acetyltransferase: UMAG_10308.
Step 2: N-Acetyl-L-glutamate => N-Acetyl-L-glutamate 5-phosphate. ATP + N-Acetyl-L-glutamate <=> ADP + N-Acetyl-L-glutamate 5-phosphate (R02649, EC 2.7.2.8). Catalysed by N-acetyl-gamma-glutamyl-phosphate reductase / acetylglutamate kinase: UMAG_00945.
Step 3: N-Acetyl-L-glutamate 5-phosphate => N-Acetyl-L-glutamate 5-semialdehyde. N-Acetyl-L-glutamate 5-semialdehyde + Orthophosphate + NADP+ <=> N-Acetyl-L-glutamate 5-phosphate + NADPH + H+ (R03443, EC 1.2.1.38). Catalysed by N-acetyl-gamma-glutamyl-phosphate reductase / acetylglutamate kinase: UMAG_00945.
Step 4: N-Acetyl-L-glutamate 5-semialdehyde => N-Acetylornithine. N-Acetylornithine + 2-Oxoglutarate <=> N-Acetyl-L-glutamate 5-semialdehyde + L-Glutamate (R02283, EC 2.6.1.11). Catalysed by acetylornithine aminotransferase: UMAG_05671.
Step 5: N-Acetylornithine => L-Ornithine. N-Acetylornithine + L-Glutamate <=> L-Ornithine + N-Acetyl-L-glutamate (R02282, EC 2.3.1.35). Catalysed by glutamate N-acetyltransferase / amino-acid N-acetyltransferase: UMAG_10308.

Leucine biosynthesis, 2-oxoisovalerate => 2-oxoisocaproate (module M00432, complete in this genome):
Step 1: 3-Methyl-2-oxobutanoic acid + Acetyl-CoA => alpha-Isopropylmalate. alpha-Isopropylmalate + CoA <=> Acetyl-CoA + 3-Methyl-2-oxobutanoic acid + H2O (R01213, EC 2.3.3.13). Catalysed by 2-isopropylmalate synthase: UMAG_04156.
Step 2: alpha-Isopropylmalate => (2R,3S)-3-Isopropylmalate. alpha-Isopropylmalate <=> 2-Isopropylmaleate + H2O (R03968, EC 4.2.1.33). Catalysed by 3-isopropylmalate dehydratase: UMAG_06010. Then: (2R,3S)-3-Isopropylmalate <=> 2-Isopropylmaleate + H2O (R04001, EC 4.2.1.33). Catalysed by 3-isopropylmalate dehydratase: UMAG_06010.
Step 3: (2R,3S)-3-Isopropylmalate => 4-Methyl-2-oxopentanoate. (2R,3S)-3-Isopropylmalate + NAD+ <=> (2S)-2-Isopropyl-3-oxosuccinate + NADH + H+ (R04426, EC 1.1.1.85). Catalysed by 3-isopropylmalate dehydrogenase: UMAG_01245, UMAG_11181. Then: 4-Methyl-2-oxopentanoate + CO2 <=> (2S)-2-Isopropyl-3-oxosuccinate (R01652). Non-enzymatic.

Lysine biosynthesis, 2-oxoglutarate => 2-oxoadipate (module M00433, complete in this genome):
Step 1: 2-Oxoglutarate + Acetyl-CoA => (R)-2-Hydroxybutane-1,2,4-tricarboxylate. Acetyl-CoA + H2O + 2-Oxoglutarate <=> (R)-2-Hydroxybutane-1,2,4-tricarboxylate + CoA (R00271, EC 2.3.3.14). Catalysed by homocitrate synthase: UMAG_04115.
Step 2: (R)-2-Hydroxybutane-1,2,4-tricarboxylate => (Z)-But-1-ene-1,2,4-tricarboxylate. Reaction R03444.
Step 3: (Z)-But-1-ene-1,2,4-tricarboxylate => Homoisocitrate. Homoisocitrate <=> (Z)-But-1-ene-1,2,4-tricarboxylate + H2O (R04371, EC 4.2.1.36). Catalysed by homoaconitate hydratase: UMAG_10689.
Step 4: Homoisocitrate => 2-Oxoadipate. Homoisocitrate + NAD+ <=> 2-Oxoadipate + CO2 + NADH + H+ (R01934, EC 1.1.1.87). Catalysed by homoisocitrate dehydrogenase: UMAG_04873.

Further reactions:
- D-erythro-3-Methylmalate => 2-Oxobutanoate. 2-Oxobutanoate + CO2 + NADH + H+ <=> D-erythro-3-Methylmalate + NAD+ (R00994, EC 1.1.1.85). Catalysed by 3-isopropylmalate dehydrogenase: UMAG_01245, UMAG_11181.
- L-Aspartate => 4-Phospho-L-aspartate. ATP + L-Aspartate <=> ADP + 4-Phospho-L-aspartate (R00480, EC 2.7.2.4). Catalysed by aspartate kinase: UMAG_00872.
- 4-Phospho-L-aspartate => L-Aspartate 4-semialdehyde. L-Aspartate 4-semialdehyde + Orthophosphate + NADP+ <=> 4-Phospho-L-aspartate + NADPH + H+ (R02291, EC 1.2.1.11). Catalysed by aspartate-semialdehyde dehydrogenase: UMAG_04899.
- 2-Oxoglutarate <=> L-Glutamate. L-Alanine + 2-Oxoglutarate <=> Pyruvate + L-Glutamate (R00258, EC 2.6.1.2). Catalysed by alanine transaminase: UMAG_10659.
- Links 2-Oxoglutarate + L-Phenylalanine and L-Glutamate + Phenylpyruvate. L-Phenylalanine + 2-Oxoglutarate <=> Phenylpyruvate + L-Glutamate (R00694, EC 2.6.1.1). Catalysed by aspartate aminotransferase, cytoplasmic: UMAG_04562; aspartate aminotransferase, mitochondrial: UMAG_00595.
- Links 2-Oxoglutarate + L-Tyrosine and L-Glutamate + 3-(4-Hydroxyphenyl)pyruvate. L-Tyrosine + 2-Oxoglutarate <=> 3-(4-Hydroxyphenyl)pyruvate + L-Glutamate (R00734, EC 2.6.1.1). Catalysed by aspartate aminotransferase, cytoplasmic: UMAG_04562; aspartate aminotransferase, mitochondrial: UMAG_00595.
- 2-Oxoglutarate => Succinyl-CoA. 2-Oxoglutarate + CoA + NAD+ <=> Succinyl-CoA + CO2 + NADH + H+ (R08549, EC 1.2.1.105). Catalysed by 2-oxoglutarate dehydrogenase E1 component: UMAG_10533; dihydrolipoyl dehydrogenase: UMAG_02461; 2-oxoglutarate dehydrogenase E2 component (dihydrolipoamide succinyltransferase): UMAG_10804.
- Homoisocitrate => Oxaloglutarate. Homoisocitrate + NAD+ <=> Oxaloglutarate + NADH + H+ (R04862, EC 1.1.1.87). Catalysed by homoisocitrate dehydrogenase: UMAG_04873.
- Oxaloglutarate => 2-Oxoadipate. Oxaloglutarate <=> 2-Oxoadipate + CO2 (R01936, EC 1.1.1.87). Catalysed by homoisocitrate dehydrogenase: UMAG_04873.
- 2-Oxoadipate => Glutaryl-CoA. 2-Oxoadipate + CoA + NAD+ <=> Glutaryl-CoA + CO2 + NADH + H+ (R01933, EC 1.2.1.-). Catalysed by dihydrolipoyl dehydrogenase: UMAG_02461; 2-oxoglutarate dehydrogenase E2 component (dihydrolipoamide succinyltransferase): UMAG_10804.
- Pyruvate => Acetyl-CoA. Pyruvate + CoA + NAD+ <=> Acetyl-CoA + CO2 + NADH + H+ (R00209, EC 1.2.1.104). Catalysed by pyruvate dehydrogenase E1 component subunit alpha: UMAG_03854; pyruvate dehydrogenase E1 component subunit beta: UMAG_06105; dihydrolipoyl dehydrogenase: UMAG_02461; pyruvate dehydrogenase E2 component (dihydrolipoyllysine-residue acetyltransferase): UMAG_00594.
- 3-Methyl-2-oxobutanoic acid => 2-Methylpropanoyl-CoA. 3-Methyl-2-oxobutanoic acid + CoA + NAD+ <=> 2-Methylpropanoyl-CoA + CO2 + NADH + H+ (R01210, EC 1.2.1.25). Catalysed by 2-oxoisovalerate dehydrogenase E1 component subunit alpha: UMAG_10735; 2-oxoisovalerate dehydrogenase E1 component subunit beta: UMAG_10599; dihydrolipoyl dehydrogenase: UMAG_02461; 2-oxoisovalerate dehydrogenase E2 component (dihydrolipoyl transacylase): UMAG_10402.
- 2-Oxobutanoate <=> (S)-2-Aminobutanoate. (S)-2-Aminobutanoate + 2-Oxoglutarate <=> 2-Oxobutanoate + L-Glutamate (R10991, EC 2.6.1.42). Catalysed by branched-chain amino acid aminotransferase: UMAG_00115, UMAG_02783, UMAG_10357.
- (S)-3-Methyl-2-oxopentanoic acid => (S)-2-Methylbutanoyl-CoA. (S)-3-Methyl-2-oxopentanoic acid + CoA + NAD+ <=> (S)-2-Methylbutanoyl-CoA + CO2 + NADH + H+ (R03171, EC 1.2.1.25). Catalysed by 2-oxoisovalerate dehydrogenase E1 component subunit alpha: UMAG_10735; 2-oxoisovalerate dehydrogenase E1 component subunit beta: UMAG_10599; dihydrolipoyl dehydrogenase: UMAG_02461; 2-oxoisovalerate dehydrogenase E2 component (dihydrolipoyl transacylase): UMAG_10402.
- Oxaloacetate <=> L-Aspartate. L-Aspartate + 2-Oxoglutarate <=> Oxaloacetate + L-Glutamate (R00355, EC 2.6.1.1). Catalysed by aspartate aminotransferase, cytoplasmic: UMAG_04562; aspartate aminotransferase, mitochondrial: UMAG_00595.
- alpha-Isopropylmalate => (2R,3S)-3-Isopropylmalate. (2R,3S)-3-Isopropylmalate <=> alpha-Isopropylmalate (R10170, EC 4.2.1.33). Catalysed by 3-isopropylmalate dehydratase: UMAG_06010.
- (2R,3S)-3-Isopropylmalate => 4-Methyl-2-oxopentanoate. (2R,3S)-3-Isopropylmalate + NAD+ <=> 4-Methyl-2-oxopentanoate + CO2 + NADH + H+ (R10052, EC 1.1.1.85). Catalysed by 3-isopropylmalate dehydrogenase: UMAG_01245, UMAG_11181.
- 4-Methyl-2-oxopentanoate <=> L-Leucine. L-Leucine + 2-Oxoglutarate <=> 4-Methyl-2-oxopentanoate + L-Glutamate (R01090, EC 2.6.1.42). Catalysed by branched-chain amino acid aminotransferase: UMAG_00115, UMAG_02783, UMAG_10357.
- 4-Methyl-2-oxopentanoate => 3-Methylbutanoyl-CoA. 4-Methyl-2-oxopentanoate + CoA + NAD+ <=> 3-Methylbutanoyl-CoA + CO2 + NADH + H+ (R01651, EC 1.2.1.25). Catalysed by 2-oxoisovalerate dehydrogenase E1 component subunit alpha: UMAG_10735; 2-oxoisovalerate dehydrogenase E1 component subunit beta: UMAG_10599; dihydrolipoyl dehydrogenase: UMAG_02461; 2-oxoisovalerate dehydrogenase E2 component (dihydrolipoyl transacylase): UMAG_10402.
- L-Alanine <=> Pyruvate. L-Alanine + Glyoxylate <=> Pyruvate + Glycine (R00369, EC 2.6.1.44). Catalysed by alanine-glyoxylate transaminase / serine-glyoxylate transaminase / serine-pyruvate transaminase: UMAG_10290.
- Links 2-Oxo-5-methylthiopentanoic acid and Homomethionine. 2-Oxo-5-methylthiopentanoic acid + L-Amino acid <=> Homomethionine + 2-Oxo acid (R08622, EC 2.6.1.-). Catalysed by branched-chain amino acid aminotransferase: UMAG_00115, UMAG_02783, UMAG_10357.
- Links 2-Oxo-6-methylthiohexanoic acid and Dihomomethionine. 2-Oxo-6-methylthiohexanoic acid + L-Amino acid <=> Dihomomethionine + 2-Oxo acid (R08626, EC 2.6.1.-). Catalysed by branched-chain amino acid aminotransferase: UMAG_00115, UMAG_02783, UMAG_10357.

Modules complete in this genome:
- Valine/isoleucine biosynthesis, pyruvate => valine / 2-oxobutanoate => isoleucine (M00019)
- Ornithine biosynthesis, glutamate => ornithine (M00028)
- Citrate cycle, first carbon oxidation, oxaloacetate => 2-oxoglutarate (M00010)
- Citrate cycle, second carbon oxidation, 2-oxoglutarate => oxaloacetate (M00011)
- Lysine biosynthesis, 2-oxoglutarate => 2-oxoadipate (M00433)
- Leucine biosynthesis, 2-oxoisovalerate => 2-oxoisocaproate (M00432)
- Pyruvate oxidation, pyruvate => acetyl-CoA (M00307)
